# Lipoic acid metabolism - Vibrio sp. NTOU-M3
KEGG pathway vio00785
Organism: Vibrio sp. NTOU-M3 (Prokaryotes > Bacteria > other Gammaproteobacteria > Vibrio)
Derived from the reference map by orthology, which does not show that the pathway is active here.
Only part of this genome's gene assignments is listed here.
Class: Metabolism > Metabolism of cofactors and vitamins

[Pyruvate oxidation, pyruvate => acetyl-CoA (module M00307, complete in this genome)]
(1) Pyruvate + Thiamin diphosphate => 2-(alpha-Hydroxyethyl)thiamine diphosphate. Pyruvate + Thiamin diphosphate <=> 2-(alpha-Hydroxyethyl)thiamine diphosphate + CO2 (R00014, EC 1.2.4.1). Catalysed by pyruvate dehydrogenase E1 component: aceE (AB2S62_12190).
(2) 2-(alpha-Hydroxyethyl)thiamine diphosphate + Enzyme N6-(lipoyl)lysine <=> [Dihydrolipoyllysine-residue acetyltransferase] S-acetyldihydrolipoyllysine + Thiamin diphosphate (R03270, EC 1.2.4.1). Catalysed by pyruvate dehydrogenase E1 component: aceE.
(3) [Dihydrolipoyllysine-residue acetyltransferase] S-acetyldihydrolipoyllysine => Acetyl-CoA + Enzyme N6-(dihydrolipoyl)lysine. Acetyl-CoA + Enzyme N6-(dihydrolipoyl)lysine <=> CoA + [Dihydrolipoyllysine-residue acetyltransferase] S-acetyldihydrolipoyllysine (R02569, EC 2.3.1.12). Catalysed by pyruvate dehydrogenase E2 component (dihydrolipoyllysine-residue acetyltransferase): aceF (AB2S62_12185).
- Alternative to steps 1-3: Pyruvate => Acetyl-CoA. Pyruvate + CoA + NAD+ <=> Acetyl-CoA + CO2 + NADH + H+ (R00209, EC 1.2.1.104). Catalysed by pyruvate dehydrogenase E1 component: aceE; dihydrolipoyl dehydrogenase: AB2S62_01045, lpdA (AB2S62_12180); pyruvate dehydrogenase E2 component (dihydrolipoyllysine-residue acetyltransferase): aceF.
(4) Enzyme N6-(dihydrolipoyl)lysine <=> Enzyme N6-(lipoyl)lysine. Enzyme N6-(dihydrolipoyl)lysine + NAD+ <=> Enzyme N6-(lipoyl)lysine + NADH + H+ (R07618, EC 1.8.1.4). Catalysed by dihydrolipoyl dehydrogenase: AB2S62_01045, lpdA.

[Lipoic acid biosynthesis, plants and bacteria, octanoyl-ACP => dihydrolipoyl-E2/H (module M00881, complete in this genome)]
(1) Octanoyl-[acp] => [Lipoyl-carrier protein E2]-N6-octanoyl-L-lysine. Octanoyl-[acp] + Lipoyl-carrier protein E2 <=> [Lipoyl-carrier protein E2]-N6-octanoyl-L-lysine + Acyl-carrier protein (R12427, EC 2.3.1.181). Catalysed by lipoyl(octanoyl) transferase: lipB (AB2S62_03575).
(2) [Lipoyl-carrier protein E2]-N6-octanoyl-L-lysine => Enzyme N6-(dihydrolipoyl)lysine. [Lipoyl-carrier protein E2]-N6-octanoyl-L-lysine + [Fe-S] cluster scaffold protein carrying a [4Fe-4S]2+ cluster + 2 S-Adenosyl-L-methionine + 2 Reduced [2Fe-2S] ferredoxin + 8 H+ <=> Enzyme N6-(dihydrolipoyl)lysine + [Fe-S] cluster scaffold protein + 2 Hydrogen sulfide + 4 Fe2+ + 2 L-Methionine + 2 5'-Deoxyadenosine + 2 Oxidized [2Fe-2S] ferredoxin (R12423, EC 2.8.1.8). Catalysed by lipoyl synthase: lipA (AB2S62_03570).
(3) From the substrate of step 1: Octanoyl-[acp] => [Glycine cleavage system H]-N6-octanoyl-L-lysine. Octanoyl-[acp] + Glycine cleavage system H <=> [Glycine cleavage system H]-N6-octanoyl-L-lysine + Acyl-carrier protein (R12428, EC 2.3.1.181). Catalysed by lipoyl(octanoyl) transferase: lipB.
(4) [Glycine cleavage system H]-N6-octanoyl-L-lysine => Dihydrolipoylprotein. [Glycine cleavage system H]-N6-octanoyl-L-lysine + [Fe-S] cluster scaffold protein carrying a [4Fe-4S]2+ cluster + 2 S-Adenosyl-L-methionine + 2 Reduced [2Fe-2S] ferredoxin + 8 H+ <=> Dihydrolipoylprotein + [Fe-S] cluster scaffold protein + 2 Hydrogen sulfide + 4 Fe2+ + 2 L-Methionine + 2 5'-Deoxyadenosine + 2 Oxidized [2Fe-2S] ferredoxin (R12424, EC 2.8.1.8). Catalysed by lipoyl synthase: lipA.

[Glycine cleavage system (module M00621, complete in this genome)]
(1) Glycine + Lipoylprotein <=> [Protein]-S8-aminomethyldihydrolipoyllysine + CO2 (R03425, EC 1.4.4.2). Catalysed by glycine cleavage system P protein (glycine dehydrogenase): gcvP (AB2S62_19560).
(2) [Protein]-S8-aminomethyldihydrolipoyllysine + Tetrahydrofolate <=> Dihydrolipoylprotein + 5,10-Methylenetetrahydrofolate + Ammonia (R04125, EC 2.1.2.10). Catalysed by glycine cleavage system T protein (aminomethyltransferase): gcvT (AB2S62_19580).
(3) Dihydrolipoylprotein <=> Lipoylprotein. Dihydrolipoylprotein + NAD+ <=> Lipoylprotein + NADH + H+ (R03815, EC 1.8.1.4). Catalysed by dihydrolipoyl dehydrogenase: AB2S62_01045, lpdA.
(4) From the substrate of step 2: Glycine + Tetrahydrofolate => Ammonia + 5,10-Methylenetetrahydrofolate. Glycine + Tetrahydrofolate + NAD+ <=> 5,10-Methylenetetrahydrofolate + Ammonia + CO2 + NADH + H+ (R01221, EC 1.4.1.27). Catalysed by glycine cleavage system P protein (glycine dehydrogenase): gcvP; dihydrolipoyl dehydrogenase: AB2S62_01045, lpdA; glycine cleavage system T protein (aminomethyltransferase): gcvT; glycine cleavage system H protein: gcvH (AB2S62_19565).

[Further reactions]
- Links Enzyme N6-(dihydrolipoyl)lysine + 2-Methylpropanoyl-CoA and [Dihydrolipoyllysine-residue (2-methylpropanoyl)transferase] S-(2-methylpropanoyl)dihydrolipoyllysine. 2-Methylpropanoyl-CoA + Enzyme N6-(dihydrolipoyl)lysine <=> CoA + [Dihydrolipoyllysine-residue (2-methylpropanoyl)transferase] S-(2-methylpropanoyl)dihydrolipoyllysine (R02662, EC 2.3.1.168). Catalysed by 2-oxoisovalerate dehydrogenase E2 component (dihydrolipoyl transacylase): AB2S62_15715.
- Links Enzyme N6-(dihydrolipoyl)lysine + (S)-2-Methylbutanoyl-CoA and [Dihydrolipoyllysine-residue (2-methylpropanoyl)transferase] S-(2-methylbutanoyl)dihydrolipoyllysine. (S)-2-Methylbutanoyl-CoA + Enzyme N6-(dihydrolipoyl)lysine <=> CoA + [Dihydrolipoyllysine-residue (2-methylpropanoyl)transferase] S-(2-methylbutanoyl)dihydrolipoyllysine (R03174, EC 2.3.1.168). Catalysed by 2-oxoisovalerate dehydrogenase E2 component (dihydrolipoyl transacylase): AB2S62_15715.
- Links Enzyme N6-(dihydrolipoyl)lysine + 3-Methylbutanoyl-CoA and [Dihydrolipoyllysine-residue (2-methylpropanoyl)transferase] S-(3-methylbutanoyl)dihydrolipoyllysine. 3-Methylbutanoyl-CoA + Enzyme N6-(dihydrolipoyl)lysine <=> CoA + [Dihydrolipoyllysine-residue (2-methylpropanoyl)transferase] S-(3-methylbutanoyl)dihydrolipoyllysine (R04097, EC 2.3.1.168). Catalysed by 2-oxoisovalerate dehydrogenase E2 component (dihydrolipoyl transacylase): AB2S62_15715.
- 2-Oxoglutarate + Thiamin diphosphate => 3-Carboxy-1-hydroxypropyl-ThPP. 2-Oxoglutarate + Thiamin diphosphate <=> 3-Carboxy-1-hydroxypropyl-ThPP + CO2 (R00621, EC 1.2.4.2). Catalysed by 2-oxoglutarate dehydrogenase E1 component: sucA (AB2S62_10740).
- 3-Carboxy-1-hydroxypropyl-ThPP + Enzyme N6-(lipoyl)lysine <=> [Dihydrolipoyllysine-residue succinyltransferase] S-succinyldihydrolipoyllysine + Thiamin diphosphate (R03316, EC 1.2.4.2). Catalysed by 2-oxoglutarate dehydrogenase E1 component: sucA.
- Links Thiamin diphosphate + 3-Methyl-2-oxobutanoic acid and 2-Methyl-1-hydroxypropyl-ThPP. 3-Methyl-2-oxobutanoic acid + Thiamin diphosphate <=> 2-Methyl-1-hydroxypropyl-ThPP + CO2 (R07599, EC 1.2.4.4). Catalysed by 2-oxoisovalerate dehydrogenase E1 component subunit alpha: pdhA (AB2S62_15705); 2-oxoisovalerate dehydrogenase E1 component subunit beta: AB2S62_15710.
- Links 2-Methyl-1-hydroxypropyl-ThPP + Enzyme N6-(lipoyl)lysine and Thiamin diphosphate + [Dihydrolipoyllysine-residue (2-methylpropanoyl)transferase] S-(2-methylpropanoyl)dihydrolipoyllysine. 2-Methyl-1-hydroxypropyl-ThPP + Enzyme N6-(lipoyl)lysine <=> [Dihydrolipoyllysine-residue (2-methylpropanoyl)transferase] S-(2-methylpropanoyl)dihydrolipoyllysine + Thiamin diphosphate (R07600, EC 1.2.4.4). Catalysed by 2-oxoisovalerate dehydrogenase E1 component subunit alpha: pdhA; 2-oxoisovalerate dehydrogenase E1 component subunit beta: AB2S62_15710.
- Links Thiamin diphosphate + 4-Methyl-2-oxopentanoate and 3-Methyl-1-hydroxybutyl-ThPP. 4-Methyl-2-oxopentanoate + Thiamin diphosphate <=> 3-Methyl-1-hydroxybutyl-ThPP + CO2 (R07601, EC 1.2.4.4). Catalysed by 2-oxoisovalerate dehydrogenase E1 component subunit alpha: pdhA; 2-oxoisovalerate dehydrogenase E1 component subunit beta: AB2S62_15710.
- Links 3-Methyl-1-hydroxybutyl-ThPP + Enzyme N6-(lipoyl)lysine and Thiamin diphosphate + [Dihydrolipoyllysine-residue (2-methylpropanoyl)transferase] S-(3-methylbutanoyl)dihydrolipoyllysine. 3-Methyl-1-hydroxybutyl-ThPP + Enzyme N6-(lipoyl)lysine <=> [Dihydrolipoyllysine-residue (2-methylpropanoyl)transferase] S-(3-methylbutanoyl)dihydrolipoyllysine + Thiamin diphosphate (R07602, EC 1.2.4.4). Catalysed by 2-oxoisovalerate dehydrogenase E1 component subunit alpha: pdhA; 2-oxoisovalerate dehydrogenase E1 component subunit beta: AB2S62_15710.
- Links Thiamin diphosphate + (S)-3-Methyl-2-oxopentanoic acid and 2-Methyl-1-hydroxybutyl-ThPP. (S)-3-Methyl-2-oxopentanoic acid + Thiamin diphosphate <=> 2-Methyl-1-hydroxybutyl-ThPP + CO2 (R07603, EC 1.2.4.4). Catalysed by 2-oxoisovalerate dehydrogenase E1 component subunit alpha: pdhA; 2-oxoisovalerate dehydrogenase E1 component subunit beta: AB2S62_15710.
- Links 2-Methyl-1-hydroxybutyl-ThPP + Enzyme N6-(lipoyl)lysine and Thiamin diphosphate + [Dihydrolipoyllysine-residue (2-methylpropanoyl)transferase] S-(2-methylbutanoyl)dihydrolipoyllysine. 2-Methyl-1-hydroxybutyl-ThPP + Enzyme N6-(lipoyl)lysine <=> [Dihydrolipoyllysine-residue (2-methylpropanoyl)transferase] S-(2-methylbutanoyl)dihydrolipoyllysine + Thiamin diphosphate (R07604, EC 1.2.4.4). Catalysed by 2-oxoisovalerate dehydrogenase E1 component subunit alpha: pdhA; 2-oxoisovalerate dehydrogenase E1 component subunit beta: AB2S62_15710.
- [Dihydrolipoyllysine-residue succinyltransferase] S-glutaryldihydrolipoyllysine => Enzyme N6-(dihydrolipoyl)lysine + Glutaryl-CoA. Glutaryl-CoA + Enzyme N6-(dihydrolipoyl)lysine <=> CoA + [Dihydrolipoyllysine-residue succinyltransferase] S-glutaryldihydrolipoyllysine (R02571, EC 2.3.1.61). Catalysed by 2-oxoglutarate dehydrogenase E2 component (dihydrolipoamide succinyltransferase): odhB (AB2S62_10735).
- [Dihydrolipoyllysine-residue succinyltransferase] S-succinyldihydrolipoyllysine => Succinyl-CoA + Enzyme N6-(dihydrolipoyl)lysine. Succinyl-CoA + Enzyme N6-(dihydrolipoyl)lysine <=> CoA + [Dihydrolipoyllysine-residue succinyltransferase] S-succinyldihydrolipoyllysine (R02570, EC 2.3.1.61). Catalysed by 2-oxoglutarate dehydrogenase E2 component (dihydrolipoamide succinyltransferase): odhB.

[Modules complete in this genome]
- Glycine cleavage system (M00621)
- Pyruvate oxidation, pyruvate => acetyl-CoA (M00307)
- Lipoic acid biosynthesis, plants and bacteria, octanoyl-ACP => dihydrolipoyl-E2/H (M00881)
